# Cardiolipin Biosynthesis CL(12:0/14:0/18:1(9Z)/20:1(13Z)) (PW006291)

Organism: Saccharomyces cerevisiae S288C
Source: YMDB

## Proteins
Probable 1-acyl-sn-glycerol-3-phosphate acyltransferase (SLC1, YDL052C, P33333); Glycerol-3-phosphate O-acyltransferase 1 (GPT1, YBL011W, P32784); Glycerol-3-phosphate O-acyltransferase 2 (GPT2, YKR067W, P36148); Lysophospholipid acyltransferase (ALE1, YOR175C, Q08548); CDP-diacylglycerol--glycerol-3-phosphate 3-phosphatidyltransferase (PGS1, YCL004W, P25578); Phosphatidate cytidylyltransferase (CDS1, YBR029C, P38221); Cardiolipin synthase (CRD1, YDL142C, Q07560); Lipase 5 (TGL5, YOR081C, Q12043); Lipase 4 (TGL4, YKR089C, P36165); Phosphatidylglycerophosphatase GEP4, mitochondrial (GEP4, YHR100C, P38812); Taz1p (N1NWI7); Cld1p (N1P9W4); Mitochondrial distribution and morphology protein 35 (MDM35, YKL053C-A, O60200); Mitochondrial distribution and morphology protein 10 (MDM10, YAL010C, P18409); Maintenance of mitochondrial morphology protein 1 (MMM1, YLL006W, P41800); Mitochondrial distribution and morphology protein 34 (MDM34, YGL219C, P53083); Phosphatidate cytidylyltransferase, mitochondrial (TAM41, YGR046W, P53230); Protein UPS1, mitochondrial (UPS1, YLR193C, Q05776); Lysophosphatidic acid:oleoyl-CoA acyltransferase 1 (LOA1, YPR139C, Q06508); Mitochondrial distribution and morphology protein 12 (MDM12, YOL009C, Q92328)

## Metabolites
Coenzyme A; Glycerol 3-phosphate; Pyrophosphate; LPA(16:0/0:0); Cytidine triphosphate; Palmityl-CoA; Dihydroxyacetone phosphate; Cytidine monophosphate; NADPH; NADP; hexadec-2-enoyl-CoA; palmitoyl-CoA; hydron; water; phosphate; PA(16:0/16:1(9Z)); CL(12:0/14:0/18:1(9Z)/20:1(13Z)); 1-MLCL(0:0/12:0/14:0/18:1(9Z)); 2-MLCL(12:0/14:0/18:1(9Z)/0:0); CDP-DG(12:0/14:0); CDP-DG(18:1(9Z)/20:1(13Z)); PA(12:0/14:0); PGP(16:0/16:0); PG(16:0/16:0); Glycerone phosphate

## Reactions of these enzymes among the pathway's metabolites
1. PA(12:0/14:0) + Hydrogen Ion + Cytidine triphosphate => Pyrophosphate + CDP-DG(12:0/14:0); enzyme: Phosphatidate cytidylyltransferase (CDS1), Phosphatidate cytidylyltransferase, mitochondrial (TAM41)
2. CDP-DG(12:0/14:0) + Glycerol 3-phosphate => PGP(16:0/16:0) + Hydrogen Ion + Cytidine monophosphate; enzyme: CDP-diacylglycerol--glycerol-3-phosphate 3-phosphatidyltransferase (PGS1)
3. PGP(16:0/16:0) + water => phosphate + PG(16:0/16:0); enzyme: Phosphatidylglycerophosphatase GEP4, mitochondrial (GEP4)
4. PG(16:0/16:0) + CDP-DG(18:1(9Z)/20:1(13Z)) => Cytidine monophosphate + Hydrogen Ion + CL(12:0/14:0/18:1(9Z)/20:1(13Z)); enzyme: Cardiolipin synthase (CRD1)
5. CL(12:0/14:0/18:1(9Z)/20:1(13Z)) => 1-MLCL(0:0/12:0/14:0/18:1(9Z)); enzyme: Cld1p (N1P9W4)
6. 2-MLCL(12:0/14:0/18:1(9Z)/0:0) => CL(12:0/14:0/18:1(9Z)/20:1(13Z)); enzyme: Taz1p (N1NWI7)